# Biosynthesis of secondary metabolites - Arthrobacter jinronghuae (part 2 of 2)
KEGG pathway ajr01110
Organism: Arthrobacter jinronghuae (Prokaryotes > Bacteria > Actinomycetota > Arthrobacter)
Projected from a reference pathway through KEGG orthologs, so not all of it need apply to this organism.
Only part of this genome's gene assignments is listed here.

## Further reactions
* Pyruvate <=> Acetyl-CoA. Pyruvate + CoA + NAD+ <=> Acetyl-CoA + CO2 + NADH + H+ (R00209, EC 1.2.1.104). Catalysed by pyruvate dehydrogenase E1 component: aceE (N2K98_10870); dihydrolipoyl dehydrogenase: lpdA; pyruvate dehydrogenase E2 component (dihydrolipoyllysine-residue acetyltransferase): sucB (N2K98_07100).
* Oxaloacetate <=> Phosphoenolpyruvate. GTP + Oxaloacetate <=> GDP + Phosphoenolpyruvate + CO2 (R00431, EC 4.1.1.32). Catalysed by phosphoenolpyruvate carboxykinase (GTP): N2K98_01895.
* Oxaloacetate <=> Phosphoenolpyruvate. ITP + Oxaloacetate <=> IDP + Phosphoenolpyruvate + CO2 (R00726, EC 4.1.1.32). Catalysed by phosphoenolpyruvate carboxykinase (GTP): N2K98_01895.
* L-Tyrosine <=> 3-(4-Hydroxyphenyl)pyruvate. L-Tyrosine + 2-Oxoglutarate <=> 3-(4-Hydroxyphenyl)pyruvate + L-Glutamate (R00734, EC 2.6.1.1, 2.6.1.9). Catalysed by aspartate aminotransferase: N2K98_06035, N2K98_13535; histidinol-phosphate aminotransferase: N2K98_06240, N2K98_16500.
* Isopentenyl diphosphate + Geranyl diphosphate <=> 2-cis,6-trans-Farnesyl diphosphate. Geranyl diphosphate + Isopentenyl diphosphate <=> 2-cis,6-trans-Farnesyl diphosphate + Diphosphate (R08528, EC 2.5.1.68). Catalysed by short-chain Z-isoprenyl diphosphate synthase: N2K98_04460.
* Dimethylallyl diphosphate <=> tRNA containing 6-isopentenyladenosine. Dimethylallyl diphosphate + tRNA adenine <=> Diphosphate + tRNA containing 6-isopentenyladenosine (R01122, EC 2.5.1.75). Catalysed by tRNA dimethylallyltransferase: miaA (N2K98_06205).
* Dimethylallyl diphosphate <=> 1-Hydroxy-2-methyl-2-butenyl 4-diphosphate. Dimethylallyl diphosphate + 2 Oxidized ferredoxin + H2O <=> 1-Hydroxy-2-methyl-2-butenyl 4-diphosphate + 2 Reduced ferredoxin + 2 H+ (R08210, EC 1.17.7.4). Catalysed by 4-hydroxy-3-methylbut-2-en-1-yl diphosphate reductase: N2K98_12850.
* Menaquinone <=> Menaquinol. Menaquinone + H+ + NADH <=> Menaquinol + NAD+ (R02964, EC 1.6.5.2). Catalysed by NAD(P)H dehydrogenase (quinone): N2K98_07290, N2K98_07630.
* Isochorismate <=> Salicylate. Isochorismate <=> Salicylate + Pyruvate (R06602, EC 4.2.99.21). Catalysed by isochorismate pyruvate lyase: N2K98_10130.
* Phylloquinol <=> Phylloquinone. Phylloquinone + NADH + H+ <=> Phylloquinol + NAD+ (R03816, EC 1.6.5.2). Catalysed by NAD(P)H dehydrogenase (quinone): N2K98_07290, N2K98_07630.
* Diacetyl <=> (S)-Acetoin. Diacetyl + NADH + H+ <=> (S)-Acetoin + NAD+ (R09078, EC 1.1.1.304). Catalysed by meso-butanediol dehydrogenase / (S,S)-butanediol dehydrogenase / diacetyl reductase: N2K98_02605.
* L-Valine <=> 3-Methyl-2-oxobutanoic acid. L-Valine + Pyruvate <=> 3-Methyl-2-oxobutanoic acid + L-Alanine (R01215, EC 2.6.1.66). Catalysed by alanine-synthesizing transaminase: N2K98_12870.
* 2-Oxoglutarate <=> Succinyl-CoA. 2-Oxoglutarate + CoA + NAD+ <=> Succinyl-CoA + CO2 + NADH + H+ (R08549, EC 1.2.1.105). Catalysed by dihydrolipoyl dehydrogenase: lpdA; multifunctional 2-oxoglutarate metabolism enzyme: N2K98_11930.
* L-Glutamate <=> 2-Oxoglutarate. 2 L-Glutamate + NADP+ <=> L-Glutamine + 2-Oxoglutarate + NADPH + H+ (R00114, EC 1.4.1.13). Catalysed by glutamate synthase (NADPH) large chain: gltB (N2K98_08110); glutamate synthase (NADPH) small chain: N2K98_08115.
* L-Glutamate <=> L-Glutamyl 5-phosphate. ATP + L-Glutamate <=> ADP + L-Glutamyl 5-phosphate (R00239, EC 2.7.2.11). Catalysed by glutamate 5-kinase: proB (N2K98_10535).
* L-Glutamate <=> N-Acetyl-L-glutamate. Acetyl-CoA + L-Glutamate <=> CoA + N-Acetyl-L-glutamate (R00259, EC 2.3.1.1). Catalysed by amino-acid N-acetyltransferase: N2K98_00515; glutamate N-acetyltransferase / amino-acid N-acetyltransferase: argJ (N2K98_06360).
* N-Acetyl-L-glutamate <=> N-Acetyl-L-glutamate 5-phosphate. ATP + N-Acetyl-L-glutamate <=> ADP + N-Acetyl-L-glutamate 5-phosphate (R02649, EC 2.7.2.8). Catalysed by acetylglutamate kinase: argB (N2K98_06365).
* Uroporphyrinogen I <=> Coproporphyrinogen I. Uroporphyrinogen I <=> Coproporphyrinogen I + 4 CO2 (R04972, EC 4.1.1.37). Catalysed by uroporphyrinogen decarboxylase: hemE.
* Coproporphyrinogen III <=> Coproporphyrin III. Coproporphyrinogen III + 3 Oxygen <=> Coproporphyrin III + 3 Hydrogen peroxide (R04178, EC 1.3.3.15). Catalysed by protoporphyrinogen/coproporphyrinogen III oxidase: hemG.
* Heme <=> Heme O. Heme + H2O + trans,trans-Farnesyl diphosphate <=> Heme O + Diphosphate (R07411, EC 2.5.1.141). Catalysed by heme o synthase: N2K98_08985.
* Heme O <=> Heme A. Heme O + H2O + 2 Acceptor <=> Heme A + 2 Reduced acceptor (R07412, EC 1.17.99.9). Catalysed by heme a synthase: N2K98_08990.
* 3-Phospho-D-glycerate <=> 3-Phospho-D-glyceroyl phosphate. ATP + 3-Phospho-D-glycerate <=> ADP + 3-Phospho-D-glyceroyl phosphate (R01512, EC 2.7.2.3). Catalysed by phosphoglycerate kinase: N2K98_08940.
* 3-Phospho-D-glycerate <=> 3-Phosphonooxypyruvate. 3-Phospho-D-glycerate + NAD+ <=> 3-Phosphonooxypyruvate + NADH + H+ (R01513, EC 1.1.1.95). Catalysed by D-3-phosphoglycerate dehydrogenase / 2-oxoglutarate reductase: serA (N2K98_11345).
* L-Serine <=> Pyruvate. L-Serine <=> Pyruvate + Ammonia (R00220, EC 4.3.1.17, 4.3.1.19). Catalysed by L-serine dehydratase: N2K98_16360; threonine dehydratase: ilvA (N2K98_04420).
* L-Serine <=> O-Phospho-L-serine. O-Phospho-L-serine + H2O <=> L-Serine + Orthophosphate (R00582, EC 3.1.3.3). Catalysed by phosphoserine phosphatase: serB (N2K98_09095).
* O-Phospho-L-serine <=> 3-Phosphonooxypyruvate. O-Phospho-L-serine + 2-Oxoglutarate <=> 3-Phosphonooxypyruvate + L-Glutamate (R04173, EC 2.6.1.52). Catalysed by phosphoserine aminotransferase: serC (N2K98_02760).
* L-Serine <=> L-Cysteine. L-Serine + Hydrogen sulfide <=> L-Cysteine + H2O (R00891, EC 4.2.1.22). Catalysed by cystathionine beta-synthase: N2K98_13710.
* L-Serine <=> L-Cystathionine. L-Serine + L-Homocysteine <=> L-Cystathionine + H2O (R01290, EC 4.2.1.22). Catalysed by cystathionine beta-synthase: N2K98_13710.
* L-Cystathionine <=> L-Homocysteine. L-Cystathionine + H2O <=> L-Homocysteine + Ammonia + Pyruvate (R01286, EC 4.4.1.13). Catalysed by cysteine-S-conjugate beta-lyase: N2K98_13055.
* 2-(2'-Methylthio)ethylmalic acid <=> 3-(2'-Methylthio)ethylmalic acid (R08620, EC 4.2.1.170). Catalysed by 3-isopropylmalate/(R)-2-methylmalate dehydratase large subunit: leuC.
* 2-Oxo-5-methylthiopentanoic acid <=> Homomethionine. 2-Oxo-5-methylthiopentanoic acid + L-Amino acid <=> Homomethionine + 2-Oxo acid (R08622, EC 2.6.1.-). Catalysed by branched-chain amino acid aminotransferase: N2K98_11295.
* L-Homocysteine <=> L-Methionine. 5-Methyltetrahydropteroyltri-L-glutamate + L-Homocysteine <=> Tetrahydropteroyltri-L-glutamate + L-Methionine (R04405, EC 2.1.1.14). Catalysed by 5-methyltetrahydropteroyltriglutamate--homocysteine methyltransferase: N2K98_00355.
* D-Glycerate <=> 2-Phospho-D-glycerate. D-Glycerate + ATP <=> 2-Phospho-D-glycerate + ADP (R08572, EC 2.7.1.165). Catalysed by glycerate 2-kinase: N2K98_00325.
* 2-Phospho-D-glycerate <=> Phosphoenolpyruvate. 2-Phospho-D-glycerate <=> Phosphoenolpyruvate + H2O (R00658, EC 4.2.1.11). Catalysed by enolase 1/2/3: eno (N2K98_04335).
* 2-Phospho-D-glycerate <=> 3-Phospho-D-glycerate (R01518, EC 5.4.2.11). Catalysed by 2,3-bisphosphoglycerate-dependent phosphoglycerate mutase: N2K98_02280.
* Ammonia <=> L-Glutamine. L-Glutamine + H2O <=> L-Glutamate + Ammonia (R00256, EC 3.5.1.2, 6.3.5.5). Catalysed by glutaminase: glsA (N2K98_03940), glsA (N2K98_08720); carbamoyl-phosphate synthase large subunit: carB; carbamoyl-phosphate synthase small subunit: carA; phosphoribosylformylglycinamidine synthase subunit PurQ / glutaminase: purQ (N2K98_01005).
* L-Proline <=> (S)-1-Pyrroline-5-carboxylate. L-Proline + NAD+ <=> (S)-1-Pyrroline-5-carboxylate + NADH + H+ (R01248, EC 1.5.1.2). Catalysed by pyrroline-5-carboxylate reductase: proC (N2K98_14360).
* L-Proline <=> (S)-1-Pyrroline-5-carboxylate. L-Proline + NADP+ <=> (S)-1-Pyrroline-5-carboxylate + NADPH + H+ (R01251, EC 1.5.1.2). Catalysed by pyrroline-5-carboxylate reductase: proC.
* L-Proline <=> (S)-1-Pyrroline-5-carboxylate. L-Proline + Quinone <=> (S)-1-Pyrroline-5-carboxylate + Hydroquinone (R01253, EC 1.5.5.2). Catalysed by RHH-type transcriptional regulator, proline utilization regulon repressor / proline dehydrogenase / delta 1-pyrroline-5-carboxylate dehydrogenase: N2K98_15255.
* ATP + Glycerol <=> ADP + sn-Glycerol 3-phosphate (R00847, EC 2.7.1.30). Catalysed by glycerol kinase: glpK (N2K98_09725).
* Links sn-Glycerol 3-phosphate and Glycerol. sn-Glycerol 3-phosphate + H2O <=> Glycerol + Orthophosphate (R00841, EC 3.1.3.21). Catalysed by glycerol-1-phosphatase: N2K98_06480.
* Links D-Glyceraldehyde and D-Glycerate. D-Glyceraldehyde + NAD+ + H2O <=> D-Glycerate + NADH + H+ (R01752, EC 1.2.1.3). Catalysed by aldehyde dehydrogenase (NAD+): N2K98_00340.
* Phosphatidate <=> CDP-diacylglycerol. CTP + Phosphatidate <=> Diphosphate + CDP-diacylglycerol (R01799, EC 2.7.7.41). Catalysed by phosphatidate cytidylyltransferase: N2K98_01835, N2K98_05820.
* Phosphatidate <=> 1-Acyl-sn-glycerol 3-phosphate. Phosphatidate + CoA <=> 1-Acyl-sn-glycerol 3-phosphate + Acyl-CoA (R02241, EC 2.3.1.51). Catalysed by 1-acyl-sn-glycerol-3-phosphate acyltransferase: N2K98_08900.
* ADP <=> ATP. ATP + NDP <=> ADP + Nucleoside triphosphate (R00331, EC 2.7.4.6). Catalysed by nucleoside-diphosphate kinase: ndk (N2K98_10575).
* L-Glutamate 5-semialdehyde <=> L-Glutamyl 5-phosphate. L-Glutamate 5-semialdehyde + Orthophosphate + NADP+ <=> L-Glutamyl 5-phosphate + NADPH + H+ (R03313, EC 1.2.1.41). Catalysed by glutamate-5-semialdehyde dehydrogenase: N2K98_10530.
* N-Acetyl-L-glutamate 5-semialdehyde <=> N-Acetyl-L-glutamate 5-phosphate. N-Acetyl-L-glutamate 5-semialdehyde + Orthophosphate + NADP+ <=> N-Acetyl-L-glutamate 5-phosphate + NADPH + H+ (R03443, EC 1.2.1.38). Catalysed by N-acetyl-gamma-glutamyl-phosphate reductase: argC (N2K98_06355).
* sn-Glycerol 3-phosphate <=> Glycerone phosphate. sn-Glycerol 3-phosphate + NAD+ <=> Glycerone phosphate + NADH + H+ (R00842, EC 1.1.1.94). Catalysed by glycerol-3-phosphate dehydrogenase (NAD(P)+): N2K98_11200.
* sn-Glycerol 3-phosphate <=> Glycerone phosphate. sn-Glycerol 3-phosphate + NADP+ <=> Glycerone phosphate + NADPH + H+ (R00844, EC 1.1.1.94). Catalysed by glycerol-3-phosphate dehydrogenase (NAD(P)+): N2K98_11200.
* sn-Glycerol 3-phosphate <=> Glycerone phosphate. sn-Glycerol 3-phosphate + FAD <=> Glycerone phosphate + FADH2 (R00848, EC 1.1.5.3). Catalysed by glycerol-3-phosphate dehydrogenase: N2K98_08270, N2K98_12980.
* D-Ribulose 5-phosphate <=> D-Xylulose 5-phosphate (R01529, EC 5.1.3.1). Catalysed by ribulose-phosphate 3-epimerase: rpe (N2K98_07725).
* 2-Polyprenyl-6-methoxy-1,4-benzoquinone <=> 2-Polyprenyl-3-methyl-6-methoxy-1,4-benzoquinone. 2-Polyprenyl-6-methoxy-1,4-benzoquinone + S-Adenosyl-L-methionine <=> 2-Polyprenyl-3-methyl-6-methoxy-1,4-benzoquinone + S-Adenosyl-L-homocysteine (R08774). Catalysed by demethylmenaquinone methyltransferase / 2-methoxy-6-polyprenyl-1,4-benzoquinol methylase: N2K98_13955.
* D-Fructose 6-phosphate <=> D-Fructose 1,6-bisphosphate. ATP + D-Fructose 6-phosphate <=> ADP + D-Fructose 1,6-bisphosphate (R00756, EC 2.7.1.11). Catalysed by ATP-dependent phosphofructokinase / diphosphate-dependent phosphofructokinase: N2K98_13565.
* D-Fructose 1,6-bisphosphate <=> Glycerone phosphate + D-Glyceraldehyde 3-phosphate (R01068, EC 4.1.2.13). Catalysed by fructose-bisphosphate aldolase, class II: fbaA (N2K98_00850), N2K98_06555.
* D-Glyceraldehyde 3-phosphate <=> Glycerone phosphate (R01015, EC 5.3.1.1). Catalysed by triosephosphate isomerase (TIM): tpiA (N2K98_08945).
* D-Glyceraldehyde 3-phosphate <=> 3-Phospho-D-glyceroyl phosphate. D-Glyceraldehyde 3-phosphate + Orthophosphate + NAD+ <=> 3-Phospho-D-glyceroyl phosphate + NADH + H+ (R01061, EC 1.2.1.12). Catalysed by glyceraldehyde 3-phosphate dehydrogenase (phosphorylating): gap (N2K98_08935), N2K98_10790, gap (N2K98_16830).
* D-Glyceraldehyde 3-phosphate + D-Fructose 6-phosphate <=> D-Erythrose 4-phosphate + D-Xylulose 5-phosphate. D-Fructose 6-phosphate + D-Glyceraldehyde 3-phosphate <=> D-Erythrose 4-phosphate + D-Xylulose 5-phosphate (R01067, EC 2.2.1.1). Catalysed by transketolase: tkt (N2K98_08980).
* D-Glyceraldehyde 3-phosphate + Sedoheptulose 7-phosphate <=> D-Xylulose 5-phosphate + D-Ribose 5-phosphate. Sedoheptulose 7-phosphate + D-Glyceraldehyde 3-phosphate <=> D-Ribose 5-phosphate + D-Xylulose 5-phosphate (R01641, EC 2.2.1.1). Catalysed by transketolase: tkt.
* D-Ribose 5-phosphate <=> 5-Phospho-alpha-D-ribose 1-diphosphate. ATP + D-Ribose 5-phosphate <=> AMP + 5-Phospho-alpha-D-ribose 1-diphosphate (R01049, EC 2.7.6.1). Catalysed by ribose-phosphate pyrophosphokinase: N2K98_04685, N2K98_10390.
* D-Ribose 5-phosphate <=> D-Ribulose 5-phosphate (R01056, EC 5.3.1.6). Catalysed by ribose 5-phosphate isomerase B: N2K98_09690, N2K98_10655.
* D-Glyceraldehyde 3-phosphate + Sedoheptulose 7-phosphate <=> D-Erythrose 4-phosphate + D-Fructose 6-phosphate. Sedoheptulose 7-phosphate + D-Glyceraldehyde 3-phosphate <=> D-Erythrose 4-phosphate + D-Fructose 6-phosphate (R08575, EC 2.2.1.2). Catalysed by transaldolase: tal (N2K98_08975).
* D-Fructose 6-phosphate <=> D-Fructose 1,6-bisphosphate. D-Fructose 1,6-bisphosphate + H2O <=> D-Fructose 6-phosphate + Orthophosphate (R00762, EC 3.1.3.11). Catalysed by fructose-1,6-bisphosphatase II: glpX (N2K98_04505).
* D-Fructose 6-phosphate <=> D-Fructose 1,6-bisphosphate. Diphosphate + D-Fructose 6-phosphate <=> Orthophosphate + D-Fructose 1,6-bisphosphate (R00764, EC 2.7.1.90). Catalysed by ATP-dependent phosphofructokinase / diphosphate-dependent phosphofructokinase: N2K98_13565.
* L-2-Aminoadipate <=> 2-Oxoadipate. L-2-Aminoadipate + 2-Oxoglutarate <=> 2-Oxoadipate + L-Glutamate (R01939, EC 2.6.1.39). Catalysed by 2-aminoadipate transaminase: N2K98_16480.
* 2-Oxoadipate <=> Glutaryl-CoA. 2-Oxoadipate + CoA + NAD+ <=> Glutaryl-CoA + CO2 + NADH + H+ (R01933, EC 1.2.1.-). Catalysed by dihydrolipoyl dehydrogenase: lpdA.
* Glutaryl-CoA <=> Crotonoyl-CoA. Glutaryl-CoA + Electron-transferring flavoprotein <=> Crotonoyl-CoA + Reduced electron-transferring flavoprotein + CO2 (R02488, EC 1.3.8.6). Catalysed by glutaryl-CoA dehydrogenase: N2K98_01680, N2K98_03575, N2K98_05790, N2K98_08440, N2K98_11985, N2K98_16870.
* Deacetylcephalosporin C <=> Cephalosporin C. Cephalosporin C + H2O <=> Deacetylcephalosporin C + Acetate (R03062, EC 3.1.1.41). Catalysed by cephalosporin-C deacetylase: N2K98_03735.
* Indole <=> L-Tryptophan. L-Serine + Indole <=> L-Tryptophan + H2O (R00674, EC 4.2.1.20). Catalysed by tryptophan synthase alpha chain: trpA; tryptophan synthase beta chain: trpB.
* L-Arginine <=> Urea + L-Ornithine. L-Arginine + H2O <=> L-Ornithine + Urea (R00551, EC 3.5.3.1). Catalysed by arginase: N2K98_08635.
* L-Arginine <=> L-Citrulline. L-Arginine + H2O <=> L-Citrulline + Ammonia (R00552, EC 3.5.3.6). Catalysed by arginine deiminase: N2K98_03485.
* Propanoyl-CoA <=> (S)-Methylmalonyl-CoA. ATP + Propanoyl-CoA + HCO3- <=> ADP + Orthophosphate + (S)-Methylmalonyl-CoA (R01859, EC 6.4.1.3). Catalysed by acetyl-CoA/propionyl-CoA/long-chain acyl-CoA carboxylase, biotin carboxylase, biotin carboxyl carrier protein: N2K98_03180, N2K98_05010; propionyl-CoA/long-chain acyl-CoA carboxylase carboxyl transferase subunit: N2K98_05040.
* Prephenate <=> 3-(4-Hydroxyphenyl)pyruvate. Prephenate + NAD+ <=> 3-(4-Hydroxyphenyl)pyruvate + CO2 + NADH + H+ (R01728, EC 1.3.1.12). Catalysed by prephenate dehydrogenase: N2K98_06620.
* Isocitrate <=> Oxalosuccinate. Isocitrate + NADP+ <=> Oxalosuccinate + NADPH + H+ (R01899, EC 1.1.1.42). Catalysed by isocitrate dehydrogenase: N2K98_04120.
* Oxalosuccinate <=> 2-Oxoglutarate. Oxalosuccinate <=> 2-Oxoglutarate + CO2 (R00268, EC 1.1.1.42). Catalysed by isocitrate dehydrogenase: N2K98_04120.
* (S)-Malate <=> Oxaloacetate. (S)-Malate + Quinone <=> Oxaloacetate + Hydroquinone (R00361, EC 1.1.5.4). Catalysed by malate dehydrogenase (quinone): N2K98_11455.
* (S)-Malate <=> Fumarate. (S)-Malate <=> Fumarate + H2O (R01082, EC 4.2.1.2). Catalysed by fumarate hydratase, class II: N2K98_04490.
* D-Glucose 1-phosphate <=> alpha-D-Glucose 6-phosphate (R00959, EC 5.4.2.2). Catalysed by phosphoglucomutase: pgm (N2K98_00345).
* alpha-D-Glucose 6-phosphate <=> beta-D-Glucose 6-phosphate (R02739, EC 5.3.1.9). Catalysed by glucose-6-phosphate isomerase: N2K98_08970.
* beta-D-Glucose 6-phosphate <=> D-Glucono-1,5-lactone 6-phosphate. beta-D-Glucose 6-phosphate + NADP+ <=> D-Glucono-1,5-lactone 6-phosphate + NADPH + H+ (R02736, EC 1.1.1.363, 1.1.1.49). Catalysed by glucose-6-phosphate 1-dehydrogenase: zwf (N2K98_08965).
* D-Glucono-1,5-lactone 6-phosphate <=> 6-Phospho-D-gluconate. D-Glucono-1,5-lactone 6-phosphate + H2O <=> 6-Phospho-D-gluconate (R02035, EC 3.1.1.31). Catalysed by 6-phosphogluconolactonase: pgl (N2K98_08955).
* 6-Phospho-D-gluconate <=> D-Ribulose 5-phosphate. 6-Phospho-D-gluconate + NADP+ <=> D-Ribulose 5-phosphate + CO2 + NADPH + H+ (R01528, EC 1.1.1.44). Catalysed by 6-phosphogluconate dehydrogenase: gndA (N2K98_10840).
* 6-Phospho-D-gluconate <=> D-Ribulose 5-phosphate. 6-Phospho-D-gluconate + NAD+ <=> D-Ribulose 5-phosphate + CO2 + NADH + H+ (R10221, EC 1.1.1.343). Catalysed by 6-phosphogluconate dehydrogenase: gndA.
* beta-D-Glucose 6-phosphate <=> D-Glucono-1,5-lactone 6-phosphate. beta-D-Glucose 6-phosphate + NAD+ <=> D-Glucono-1,5-lactone 6-phosphate + NADH + H+ (R10907, EC 1.1.1.363). Catalysed by glucose-6-phosphate 1-dehydrogenase: zwf.
* alpha-D-Glucose 6-phosphate <=> beta-D-Fructose 6-phosphate (R02740, EC 5.3.1.9). Catalysed by glucose-6-phosphate isomerase: N2K98_08970.
* alpha-D-Glucose 6-phosphate <=> D-Fructose 6-phosphate (R13199, EC 5.3.1.9). Catalysed by glucose-6-phosphate isomerase: N2K98_08970.
* D-Glucose 1-phosphate <=> D-Glucose 6-phosphate (R08639, EC 5.4.2.2). Catalysed by phosphoglucomutase: pgm.
* D-Glucose 6-phosphate <=> D-Glucose. ATP + D-Glucose <=> ADP + D-Glucose 6-phosphate (R00299, EC 2.7.1.2). Catalysed by glucokinase: N2K98_06740.
* D-Glucono-1,5-lactone <=> D-Gluconic acid. D-Glucono-1,5-lactone + H2O <=> D-Gluconic acid (R01519, EC 3.1.1.17). Catalysed by gluconolactonase: N2K98_15480.
* D-Gluconic acid <=> 6-Phospho-D-gluconate. ATP + D-Gluconic acid <=> ADP + 6-Phospho-D-gluconate (R01737, EC 2.7.1.12). Catalysed by gluconokinase: N2K98_00155.
* D-Glucose 6-phosphate <=> D-Fructose 6-phosphate (R00771, EC 5.3.1.9). Catalysed by glucose-6-phosphate isomerase: N2K98_08970.
* D-Glucose 6-phosphate <=> 1D-myo-Inositol 3-phosphate (R07324, EC 5.5.1.4). Catalysed by myo-inositol-1-phosphate synthase: N2K98_17075.
* 1D-myo-Inositol 3-phosphate <=> myo-Inositol. 1D-myo-Inositol 3-phosphate + H2O <=> myo-Inositol + Orthophosphate (R01187, EC 3.1.3.25). Catalysed by myo-inositol-1(or 4)-monophosphatase: N2K98_05190.
* Starch <=> D-Glucose 1-phosphate. Starch + Orthophosphate <=> Amylose + D-Glucose 1-phosphate (R02111, EC 2.4.1.1). Catalysed by glycogen phosphorylase: glgP (N2K98_02335); 4-alpha-glucanotransferase: malQ (N2K98_15230).
* Starch <=> Maltose + Dextrin. Starch <=> Dextrin + Maltose (R02112, EC 3.2.1.1, 3.2.1.133). Catalysed by cyclomaltodextrinase / maltogenic alpha-amylase / neopullulanase: N2K98_08535; maltose alpha-D-glucosyltransferase / alpha-amylase: treS (N2K98_02345).
* Maltodextrin <=> Maltose. Maltodextrin + H2O <=> Maltose (R11262, EC 3.2.1.1, 3.2.1.133). Catalysed by cyclomaltodextrinase / maltogenic alpha-amylase / neopullulanase: N2K98_08535; maltose alpha-D-glucosyltransferase / alpha-amylase: treS.
* L-Homoserine <=> O-Succinyl-L-homoserine. Succinyl-CoA + L-Homoserine <=> CoA + O-Succinyl-L-homoserine (R01777, EC 2.3.1.46). Catalysed by homoserine O-acetyltransferase/O-succinyltransferase: N2K98_05345.
* O-Succinyl-L-homoserine <=> Succinate + L-Cystathionine. O-Succinyl-L-homoserine + L-Cysteine <=> L-Cystathionine + Succinate (R03260, EC 2.5.1.48). Catalysed by cystathionine gamma-synthase: N2K98_02265, N2K98_13705.
* Succinate <=> Succinyl-CoA. ATP + Succinate + CoA <=> ADP + Orthophosphate + Succinyl-CoA (R00405, EC 6.2.1.5). Catalysed by succinyl-CoA synthetase alpha subunit: sucD (N2K98_02855); succinyl-CoA synthetase beta subunit: sucC (N2K98_02850).
* Succinate <=> Fumarate. Quinone + Succinate <=> Hydroquinone + Fumarate (R02164, EC 1.3.5.1). Catalysed by succinate dehydrogenase flavoprotein subunit: sdhA (N2K98_04265); succinate dehydrogenase iron-sulfur subunit: N2K98_04260; succinate dehydrogenase cytochrome b subunit: sdhC (N2K98_04275).
* Succinate <=> Succinyl-CoA. Succinyl-CoA + Acetate <=> Acetyl-CoA + Succinate (R10343, EC 2.8.3.18). Catalysed by succinyl-CoA:acetate CoA-transferase: N2K98_02625.
* L-Threonine <=> Glycine. L-Threonine <=> Glycine + Acetaldehyde (R00751, EC 4.1.2.48). Catalysed by threonine aldolase: N2K98_07430.
* L-Threonine <=> 2-Oxobutanoate. L-Threonine <=> 2-Oxobutanoate + Ammonia (R00996, EC 4.3.1.19). Catalysed by threonine dehydratase: ilvA.
* beta-Citronellol <=> (R)-(+)-Citronellal. beta-Citronellol + NAD+ <=> (R)-(+)-Citronellal + NADH + H+ (R10125, EC 1.1.1.-). Catalysed by citronellol/citronellal dehydrogenase: N2K98_05045.
* Fe-coproporphyrin III <=> Coproporphyrin III. Fe-coproporphyrin III + 2 H+ <=> Coproporphyrin III + Fe2+ (R11329, EC 4.99.1.9). Catalysed by protoporphyrin/coproporphyrin ferrochelatase: N2K98_12555.
* Aminofructose 6-phosphate <=> Iminoerythrose 4-phosphate. Aminofructose 6-phosphate + D-Ribose 5-phosphate <=> Iminoerythrose 4-phosphate + Sedoheptulose 7-phosphate (R06590, EC 2.2.1.1). Catalysed by transketolase: tkt.
* AMP <=> ADP. ATP + AMP <=> 2 ADP (R00127, EC 2.7.4.3). Catalysed by adenylate kinase: N2K98_13260.
* IMP <=> 1-(5'-Phosphoribosyl)-5-formamido-4-imidazolecarboxamide. IMP + H2O <=> 1-(5'-Phosphoribosyl)-5-formamido-4-imidazolecarboxamide (R01127, EC 3.5.4.10). Catalysed by phosphoribosylaminoimidazolecarboxamide formyltransferase / IMP cyclohydrolase: purH (N2K98_04115).
* IMP <=> Xanthosine 5'-phosphate. IMP + NAD+ + H2O <=> Xanthosine 5'-phosphate + NADH + H+ (R01130, EC 1.1.1.205). Catalysed by IMP dehydrogenase: N2K98_12985, guaB (N2K98_12990).
* Xanthosine 5'-phosphate <=> Xanthine. Xanthosine 5'-phosphate + Diphosphate <=> Xanthine + 5-Phospho-alpha-D-ribose 1-diphosphate (R02142, EC 2.4.2.8). Catalysed by hypoxanthine phosphoribosyltransferase: hpt (N2K98_00440).
* Xanthosine 5'-phosphate <=> Xanthosine. Xanthosine 5'-phosphate + H2O <=> Xanthosine + Orthophosphate (R02719, EC 3.1.3.5). Catalysed by 5'-nucleotidase: N2K98_00840.
* Xanthosine <=> Xanthine. Xanthosine + Orthophosphate <=> Xanthine + alpha-D-Ribose 1-phosphate (R02297, EC 2.4.2.1). Catalysed by purine-nucleoside phosphorylase: N2K98_04995.
* N-Acetylornithine <=> L-Ornithine. N-Acetylornithine + H2O <=> Acetate + L-Ornithine (R00669, EC 3.5.1.16). Catalysed by acetylornithine deacetylase: argE (N2K98_01230).
* (S)-Lactate <=> Pyruvate. (S)-Lactate + NAD+ <=> Pyruvate + NADH + H+ (R00703, EC 1.1.1.27). Catalysed by L-lactate dehydrogenase: N2K98_03905.
* Ethanol <=> Acetaldehyde. Ethanol + NADP+ <=> Acetaldehyde + NADPH + H+ (R00746, EC 1.1.1.2). Catalysed by alcohol dehydrogenase (NADP+): N2K98_07910, N2K98_08050.
* Ethanol <=> Acetaldehyde. Ethanol + NAD+ <=> Acetaldehyde + NADH + H+ (R00754, EC 1.1.1.1). Catalysed by alcohol dehydrogenase, propanol-preferring: N2K98_01960, adhP (N2K98_13880), N2K98_14975.
* 5-Phosphoribosylamine <=> 5-Phospho-alpha-D-ribose 1-diphosphate. 5-Phosphoribosylamine + Diphosphate + L-Glutamate <=> L-Glutamine + 5-Phospho-alpha-D-ribose 1-diphosphate + H2O (R01072, EC 2.4.2.14). Catalysed by amidophosphoribosyltransferase: purF (N2K98_14565).
* L-Leucine <=> 4-Methyl-2-oxopentanoate. L-Leucine + 2-Oxoglutarate <=> 4-Methyl-2-oxopentanoate + L-Glutamate (R01090, EC 2.6.1.42). Catalysed by branched-chain amino acid aminotransferase: N2K98_11295.
* Butanoyl-CoA <=> Crotonoyl-CoA. Butanoyl-CoA + FAD <=> FADH2 + Crotonoyl-CoA (R01175, EC 1.3.3.6, 1.3.8.7). Catalysed by acyl-CoA oxidase: N2K98_09165; acyl-CoA dehydrogenase: N2K98_14965.
* alpha-D-Glucose <=> beta-D-Glucose (R01602, EC 5.1.3.3). Catalysed by aldose 1-epimerase: N2K98_03720, N2K98_04410.
* beta-D-Glucose <=> beta-D-Glucose 6-phosphate. ATP + beta-D-Glucose <=> ADP + beta-D-Glucose 6-phosphate (R01600, EC 2.7.1.2). Catalysed by glucokinase: N2K98_06740.
* beta-D-Glucose <=> beta-D-Glucose 6-phosphate. Polyphosphate + beta-D-Glucose <=> Polyphosphate + beta-D-Glucose 6-phosphate (R02187, EC 2.7.1.63). Catalysed by polyphosphate glucokinase: N2K98_06915.
* Apo-[acyl-carrier protein] <=> Acyl-carrier protein. CoA + Apo-[acyl-carrier protein] <=> Adenosine 3',5'-bisphosphate + Acyl-carrier protein (R01625, EC 2.7.8.7). Catalysed by holo-[acyl-carrier protein] synthase: N2K98_13190.
* alpha-D-Glucose <=> alpha-D-Glucose 6-phosphate. ATP + alpha-D-Glucose <=> ADP + alpha-D-Glucose 6-phosphate (R01786, EC 2.7.1.2). Catalysed by glucokinase: N2K98_06740.
* alpha-D-Glucose <=> alpha-D-Glucose 6-phosphate. Polyphosphate + alpha-D-Glucose <=> Polyphosphate + alpha-D-Glucose 6-phosphate (R02189, EC 2.7.1.63). Catalysed by polyphosphate glucokinase: N2K98_06915.
* N-Acetylornithine <=> N-Acetyl-L-glutamate 5-semialdehyde. N-Acetylornithine + 2-Oxoglutarate <=> N-Acetyl-L-glutamate 5-semialdehyde + L-Glutamate (R02283, EC 2.6.1.11). Catalysed by acetylornithine/N-succinyldiaminopimelate aminotransferase: N2K98_06370.
* Prunasin <=> Mandelonitrile. Prunasin + H2O <=> Mandelonitrile + D-Glucose (R02558, EC 3.2.1.21). Catalysed by beta-glucosidase: N2K98_03200, N2K98_06030, N2K98_08690; beta-glucosidase: N2K98_08800, N2K98_14085.
* Prunasin <=> Amygdalin. Prunasin + D-Glucose <=> Amygdalin + H2O (R02985, EC 3.2.1.21). Catalysed by beta-glucosidase: N2K98_03200, N2K98_06030, N2K98_08690; beta-glucosidase: N2K98_08800, N2K98_14085.
* (S)-3-Hydroxybutanoyl-CoA <=> Crotonoyl-CoA. (S)-3-Hydroxybutanoyl-CoA <=> Crotonoyl-CoA + H2O (R03026, EC 4.2.1.17). Catalysed by enoyl-CoA hydratase: N2K98_11975.
* (S)-2-Methylbutanoyl-CoA <=> 2-Methylbut-2-enoyl-CoA. (S)-2-Methylbutanoyl-CoA + Acceptor <=> 2-Methylbut-2-enoyl-CoA + Reduced acceptor (R03172, EC 1.3.8.5, 1.3.8.7). Catalysed by acyl-CoA dehydrogenase: N2K98_14965; short-chain 2-methylacyl-CoA dehydrogenase: N2K98_05900.
* Links (S)-2-Methylbutanoyl-CoA and CoA. (S)-2-Methylbutanoyl-CoA + Enzyme N6-(dihydrolipoyl)lysine <=> CoA + [Dihydrolipoyllysine-residue (2-methylpropanoyl)transferase] S-(2-methylbutanoyl)dihydrolipoyllysine (R03174, EC 2.3.1.168). Catalysed by 2-oxoisovalerate dehydrogenase E2 component (dihydrolipoyl transacylase): N2K98_05875, N2K98_14015, N2K98_16485.
* (S,S)-Butane-2,3-diol <=> (S)-Acetoin. (S,S)-Butane-2,3-diol + NAD+ <=> (S)-Acetoin + NADH + H+ (R03707, EC 1.1.1.76). Catalysed by meso-butanediol dehydrogenase / (S,S)-butanediol dehydrogenase / diacetyl reductase: N2K98_02605.
* 5-Phosphoribosylamine <=> 5'-Phosphoribosylglycinamide. ATP + 5-Phosphoribosylamine + Glycine <=> ADP + Orthophosphate + 5'-Phosphoribosylglycinamide (R04144, EC 6.3.4.13). Catalysed by phosphoribosylamine---glycine ligase: purD (N2K98_14545).
* 5'-Phosphoribosylglycinamide <=> 5'-Phosphoribosyl-N-formylglycinamide. 10-Formyltetrahydrofolate + 5'-Phosphoribosylglycinamide <=> Tetrahydrofolate + 5'-Phosphoribosyl-N-formylglycinamide (R04325, EC 2.1.2.2). Catalysed by phosphoribosylglycinamide formyltransferase 1: purN (N2K98_04100).
* 5'-Phosphoribosyl-N-formylglycinamide <=> 2-(Formamido)-N1-(5'-phosphoribosyl)acetamidine. ATP + 5'-Phosphoribosyl-N-formylglycinamide + L-Glutamine + H2O <=> ADP + Orthophosphate + 2-(Formamido)-N1-(5'-phosphoribosyl)acetamidine + L-Glutamate (R04463, EC 6.3.5.3). Catalysed by phosphoribosylformylglycinamidine synthase subunit PurS: purS (N2K98_01010); phosphoribosylformylglycinamidine synthase subunit PurQ / glutaminase: purQ; phosphoribosylformylglycinamidine synthase subunit PurL: purL (N2K98_01000).
* 2-(Formamido)-N1-(5'-phosphoribosyl)acetamidine <=> Aminoimidazole ribotide. ATP + 2-(Formamido)-N1-(5'-phosphoribosyl)acetamidine <=> ADP + Orthophosphate + Aminoimidazole ribotide (R04208, EC 6.3.3.1). Catalysed by phosphoribosylformylglycinamidine cyclo-ligase: purM (N2K98_14570).
* Aminoimidazole ribotide <=> 5-Carboxyamino-1-(5-phospho-D-ribosyl)imidazole. ATP + Aminoimidazole ribotide + HCO3- <=> ADP + Orthophosphate + 5-Carboxyamino-1-(5-phospho-D-ribosyl)imidazole (R07404, EC 6.3.4.18). Catalysed by 5-(carboxyamino)imidazole ribonucleotide synthase: N2K98_04530.
* 5-Carboxyamino-1-(5-phospho-D-ribosyl)imidazole <=> 1-(5-Phospho-D-ribosyl)-5-amino-4-imidazolecarboxylate (R07405, EC 5.4.99.18). Catalysed by 5-(carboxyamino)imidazole ribonucleotide mutase: purE (N2K98_04525).
* 1-(5-Phospho-D-ribosyl)-5-amino-4-imidazolecarboxylate <=> 1-(5'-Phosphoribosyl)-5-amino-4-(N-succinocarboxamide)-imidazole. ATP + 1-(5-Phospho-D-ribosyl)-5-amino-4-imidazolecarboxylate + L-Aspartate <=> ADP + Orthophosphate + 1-(5'-Phosphoribosyl)-5-amino-4-(N-succinocarboxamide)-imidazole (R04591, EC 6.3.2.6). Catalysed by phosphoribosylaminoimidazole-succinocarboxamide synthase: N2K98_14540.
* 1-(5'-Phosphoribosyl)-5-amino-4-(N-succinocarboxamide)-imidazole <=> 1-(5'-Phosphoribosyl)-5-amino-4-imidazolecarboxamide. 1-(5'-Phosphoribosyl)-5-amino-4-(N-succinocarboxamide)-imidazole <=> Fumarate + 1-(5'-Phosphoribosyl)-5-amino-4-imidazolecarboxamide (R04559, EC 4.3.2.2). Catalysed by adenylosuccinate lyase: purB (N2K98_16520).
* 1-(5'-Phosphoribosyl)-5-amino-4-imidazolecarboxamide <=> 1-(5'-Phosphoribosyl)-5-formamido-4-imidazolecarboxamide. 10-Formyltetrahydrofolate + 1-(5'-Phosphoribosyl)-5-amino-4-imidazolecarboxamide <=> Tetrahydrofolate + 1-(5'-Phosphoribosyl)-5-formamido-4-imidazolecarboxamide (R04560, EC 2.1.2.3). Catalysed by phosphoribosylaminoimidazolecarboxamide formyltransferase / IMP cyclohydrolase: purH.
* (2S,3S)-3-Hydroxy-2-methylbutanoyl-CoA <=> 2-Methylbut-2-enoyl-CoA. (2S,3S)-3-Hydroxy-2-methylbutanoyl-CoA <=> 2-Methylbut-2-enoyl-CoA + H2O (R04204, EC 4.2.1.17). Catalysed by enoyl-CoA hydratase: N2K98_11975.
* 2-Octaprenyl-6-methoxy-1,4-benzoquinone <=> 2-Octaprenyl-3-methyl-6-methoxy-1,4-benzoquinone. 2-Octaprenyl-6-methoxy-1,4-benzoquinone + S-Adenosyl-L-methionine <=> 2-Octaprenyl-3-methyl-6-methoxy-1,4-benzoquinone + S-Adenosyl-L-homocysteine (R04990). Catalysed by demethylmenaquinone methyltransferase / 2-methoxy-6-polyprenyl-1,4-benzoquinol methylase: N2K98_13955.
* meso-2,3-Butanediol <=> (R)-Acetoin. meso-2,3-Butanediol + NAD+ <=> (R)-Acetoin + NADH + H+ (R10505, EC 1.1.1.-). Catalysed by meso-butanediol dehydrogenase / (S,S)-butanediol dehydrogenase / diacetyl reductase: N2K98_02605.
* Very-long-chain acyl-CoA <=> Very-long-chain alpha-carboxyacyl-CoA. ATP + Very-long-chain acyl-CoA + HCO3- <=> ADP + Orthophosphate + Very-long-chain alpha-carboxyacyl-CoA (R13256, EC 6.4.1.-). Catalysed by acetyl-CoA/propionyl-CoA/long-chain acyl-CoA carboxylase, biotin carboxylase, biotin carboxyl carrier protein: N2K98_03180, N2K98_05010; propionyl-CoA/long-chain acyl-CoA carboxylase carboxyl transferase subunit: N2K98_05040.
* UDP-glucose <=> D-Glucose 1-phosphate. UTP + D-Glucose 1-phosphate <=> Diphosphate + UDP-glucose (R00289, EC 2.7.7.9). Catalysed by UTP--glucose-1-phosphate uridylyltransferase: galU (N2K98_12930).
* D-Fructose <=> D-Fructose 6-phosphate. ATP + D-Fructose <=> ADP + D-Fructose 6-phosphate (R00760, EC 2.7.1.4). Catalysed by fructokinase: N2K98_00290.
* Sucrose <=> D-Fructose. Sucrose + H2O <=> D-Fructose + D-Glucose (R00801, EC 3.2.1.20). Catalysed by alpha-glucosidase: N2K98_02400, N2K98_09415.
* UDP-glucose <=> alpha,alpha'-Trehalose 6-phosphate. UDP-glucose + alpha-D-Glucose 6-phosphate <=> UDP + alpha,alpha'-Trehalose 6-phosphate (R02737, EC 2.4.1.15). Catalysed by trehalose 6-phosphate synthase: N2K98_02425.
* alpha,alpha'-Trehalose 6-phosphate <=> alpha,alpha-Trehalose. alpha,alpha'-Trehalose 6-phosphate + H2O <=> alpha,alpha-Trehalose + Orthophosphate (R02778, EC 3.1.3.12). Catalysed by trehalose 6-phosphate phosphatase: otsB (N2K98_02420).
* (S)-3-Methyl-2-oxopentanoic acid + Enzyme N6-(lipoyl)lysine <=> [Dihydrolipoyllysine-residue (2-methylpropanoyl)transferase] S-(2-methylbutanoyl)dihydrolipoyllysine + CO2 (R04225, EC 1.2.4.4). Catalysed by 2-oxoisovalerate dehydrogenase E1 component subunit alpha: pdhA (N2K98_05865), N2K98_11500, pdhA (N2K98_14025), pdhA (N2K98_16495); 2-oxoisovalerate dehydrogenase E1 component subunit beta: N2K98_05870, N2K98_11505, N2K98_14020, N2K98_16490.
* Enzyme N6-(dihydrolipoyl)lysine + NAD+ <=> Enzyme N6-(lipoyl)lysine + NADH + H+ (R07618, EC 1.8.1.4). Catalysed by dihydrolipoyl dehydrogenase: lpdA.

## Modules complete in this genome
* Valine/isoleucine biosynthesis, pyruvate => valine / 2-oxobutanoate => isoleucine (M00019)
* Cysteine biosynthesis, serine => cysteine (M00021)
* Shikimate pathway, phosphoenolpyruvate + erythrose-4P => chorismate (M00022)
* C10-C20 isoprenoid biosynthesis, bacteria (M00364)
* C10-C20 isoprenoid biosynthesis, archaea (M00365)
* Histidine biosynthesis, PRPP => histidine (M00026)
* Threonine biosynthesis, aspartate => homoserine => threonine (M00018)
* C5 isoprenoid biosynthesis, non-mevalonate pathway (M00096)
* Leucine biosynthesis, 2-oxoisovalerate => 2-oxoisocaproate (M00432)
* dTDP-L-Rha biosynthesis, Glc-1P => dTDP-L-Rha (M00793)

## Related pathways
* Glycolysis / Gluconeogenesis; Citrate cycle (TCA cycle); Pentose phosphate pathway; Ascorbate and aldarate metabolism; Ubiquinone and other terpenoid-quinone biosynthesis; Arginine biosynthesis; Purine metabolism; Alanine, aspartate and glutamate metabolism; Glycine, serine and threonine metabolism; Monobactam biosynthesis; Cysteine and methionine metabolism; Valine, leucine and isoleucine degradation; Valine, leucine and isoleucine biosynthesis; Lysine biosynthesis; Carbapenem biosynthesis; Histidine metabolism; Tryptophan metabolism; Phenylalanine, tyrosine and tryptophan biosynthesis; Novobiocin biosynthesis; Cyanoamino acid metabolism; Starch and sucrose metabolism; Streptomycin biosynthesis; Polyketide sugar unit biosynthesis; Acarbose and validamycin biosynthesis; Glycerophospholipid metabolism; alpha-Linolenic acid metabolism; Glyoxylate and dicarboxylate metabolism; Butanoate metabolism; Riboflavin metabolism; Pantothenate and CoA biosynthesis; Porphyrin metabolism; Terpenoid backbone biosynthesis; Biosynthesis of various antibiotics; Biosynthesis of various plant secondary metabolites; Biosynthesis of ansamycins; Biosynthesis of siderophore group nonribosomal peptides
